Path2Models BMID000000142233: Linoleic acid metabolism
Organism: Escherichia coli O150:H5 (strain SE15)
2 reactions and 2 genes.
The model assigns no subsystems; reactions are grouped by the KEGG pathway of their KEGG reaction, so a group may be only a fragment of its pathway. Arrows are two-way because the pipeline did not curate directions.

reaction | equation | compartment | EC | gene rule | PMID
Linoleoyl-CoA,hydrogen-donor:oxygen oxidoreductase | 2 H2O + gamma-linolenate + an oxidized electron acceptor <-> AH2 + linoleate + dioxygen | intracellular | 1.14.19.-, 1.14.19.3 | ECSF_1212 | -
Phosphatidylcholine 2-acylhydrolase | linoleate + 1-acylglycerophosphocholine <-> a 1,2-diacyl-sn-glycero-3-phosphocholine + H2O | intracellular | 3.1.1.4 | ECSF_3660 | -

Genes: ECSF_3660, ECSF_1212